One subsystem of ModelinRefCondition_cgly_c (bgoli/cbmpy-dev), a genome-scale metabolic model of an organism or community that the file does not name: 6 reactions.
The model file names no subsystems; reactions are grouped by the subsystem or pathway that their identifiers have in BiGG, VMH, KEGG or MetaCyc, so a group may be only a fragment of its pathway.

1. adenylyl-sulfate kinase, EC 2.7.1.25
   ATP + Adenosine 5'-phosphosulfate -> ADP + H+ + 3'-Phosphoadenylyl sulfate  (cytosol)

2. phosphoadenylyl-sulfate reductase (thioredoxin), EC 1.8.4.8
   3'-Phosphoadenylyl sulfate + Reduced thioredoxin -> 2 H+ + Adenosine 3',5'-bisphosphate + Sulfite + Oxidized thioredoxin  (cytosol)

3. 3',5'-bisphosphate nucleotidase, EC 3.1.3.7, 3.1.3.97
   H2O + Adenosine 3',5'-bisphosphate -> Phosphate + AMP  (cytosol)

4. Alanyl aminopeptidase (cys-gly), EC 3.4.11.1, 3.4.11.2, 3.4.11.23
   Cys-Gly + H2O -> Glycine + L-Cysteine  (cytosol)

5. cysteine transaminase, EC 2.6.1.1, 2.6.1.3
   2-Oxoglutarate + L-Cysteine <-> L-Glutamate + Mercaptopyruvate  (cytosol)

6. cysteine synthase, EC 2.5.1.47, 2.5.1.65
   O-Acetyl-L-serine + Hydrogen sulfide -> H+ + Acetate + L-Cysteine  (cytosol)

Subsystem: Cysteine Metabolism